AGORA2 Mycobacterium abscessus M159: Naphthalene degradation
Organism: Mycobacterium abscessus M159
3 reactions and 2 genes.
Reactions are grouped by the subsystem they have in other AGORA2 strains.

reaction | equation | compartment | EC | gene rule | PMID
HSNOOX: salicylate,NADH:oxygen oxidoreductase | 4-Hydroxymethylsalicylate + 2 H+ + NADH + O2 -> 4-Hydroxymethylcatechol + CO2 + H2O + NAD+ | cytoplasm | 1.14.13.1 | UUI_RS0113400 or UUI_RS0117075 | -
MCREAOOX: salicylate,NADH:oxygen oxidoreductase | 2 H+ + m-Cresotic acid + NADH + O2 -> 4-Methylcatechol + CO2 + H2O + NAD+ | cytoplasm | 1.14.13.1 | UUI_RS0113400 or UUI_RS0117075 | -
SNOOX: salicylate,NADH:oxygen oxidoreductase | 3-Methylsalicylate + 2 H+ + NADH + O2 -> 3-Methylcatechol + CO2 + H2O + NAD+ | cytoplasm | 1.14.13.1 | UUI_RS0113400 or UUI_RS0117075 | -